Generated by Sylvain (bioasp/meneco): Glycerophospholipid metabolism (part 2 of 2)
Organism: an organism or community that the file does not name
202 reactions.
The model file names no subsystems; reactions are grouped by the subsystem or pathway that their identifiers have in BiGG, VMH, KEGG or MetaCyc, so a group may be only a fragment of its pathway.

- H2O + Phosphatidylglycerol (ditetradecanoyl, n-C14:0) -> 1-Acyl-sn-glycero-3-phosphoglycerol (n-C14:0) + H+ + tetradecanoate (n-C14:0) in the periplasm. Phospholipase A2 (phosphatidylglycerol, n-C14:0) (periplasm), no gene assigned.
- H2O + 1-Acyl-sn-glycero-3-phosphoglycerol (n-C14:0) -> Glycerophosphoglycerol + H+ + tetradecanoate (n-C14:0) in the periplasm. Lysophospholipase L1 (2-acylglycerophosphoglycerol, n-C14:0) (periplasm), no gene assigned.
- H2O + Glycerophosphoglycerol -> H+ + Glycerol 3-phosphate + Glycerol in the periplasm. Glycerophosphodiester phosphodiesterase (Glycerophosphoglycerol) (EC 3.1.4.46), no gene assigned.
- 2 Phosphatidylglycerol (ditetradec-7-enoyl, n-C14:1) <-> Glycerol + cardiolipin (tetratetradec-7-enoyl, n-C14:1) in the periplasm. cardiolipin synthase (periplasmic, n-C14:1), no gene assigned.
- H2O + cardiolipin (tetratetradec-7-enoyl, n-C14:1) -> Phosphatidylglycerol (ditetradec-7-enoyl, n-C14:1) + H+ + 1,2-ditetradec-7-enoyl-sn-glycerol 3-phosphate in the periplasm. cardiolipin hydrolase (periplasm, n-C14:1), no gene assigned.
- H2O + 1,2-ditetradec-7-enoyl-sn-glycerol 3-phosphate -> H+ + 1-tetradec-7-enoyl-sn-glycerol 3-phosphate + tetradecenoate (n-C14:1) in the periplasm. Phospholipase A2 (phosphatidate, n-C14:1) (periplasm) (EC 3.1.1.4), no gene assigned.
- H2O + 1-tetradec-7-enoyl-sn-glycerol 3-phosphate -> H+ + tetradecenoate (n-C14:1) + Glycerol 3-phosphate in the periplasm. Lysophospholipase L1 (2-acylglycerophosphotidate, n-C14:1) (periplasm) (EC 3.1.1.5), no gene assigned.
- H2O + 1,2-ditetradec-7-enoyl-sn-glycerol 3-phosphate -> 2-tetradec-7-enoyl-sn-glycerol 3-phosphate + tetradecenoate (n-C14:1) in the periplasm. Phospholipase A1 (phosphatidate, n-C14:1) (periplasm) (EC 3.1.1.32), no gene assigned.
- H2O + 1,2-ditetradec-7-enoyl-sn-glycerol 3-phosphate -> 1,2-Diacyl-sn-glycerol (ditetradec-7-enoyl, n-C14:1) + Phosphate in the periplasm. Phosphatidate phosphatase (periplasmic, n-C14:1), no gene assigned.
- H2O + Phosphatidylglycerol (ditetradec-7-enoyl, n-C14:1) -> H+ + 1-Acyl-sn-glycero-3-phosphoglycerol (n-C14:1) + tetradecenoate (n-C14:1) in the periplasm. Phospholipase A2 (phosphatidylglycerol, n-C14:1) (periplasm), no gene assigned.
- 2 Phosphatidylglycerol (dihexadecanoyl, n-C16:0) <-> cardiolipin (tetrahexadecanoyl, n-C16:0) + Glycerol in the periplasm. cardiolipin synthase (periplasmic, n-C16:0), no gene assigned.
- H2O + cardiolipin (tetrahexadecanoyl, n-C16:0) -> H+ + 1,2-dihexadecanoyl-sn-glycerol 3-phosphate + Phosphatidylglycerol (dihexadecanoyl, n-C16:0) in the periplasm. cardiolipin hydrolase (periplasm, n-C16:0), no gene assigned.
- H2O + 1,2-dihexadecanoyl-sn-glycerol 3-phosphate -> Hexadecanoate (n-C16:0) + 2-hexadecanoyl-sn-glycerol 3-phosphate in the periplasm. Phospholipase A1 (phosphatidate, n-C16:0) (periplasm) (EC 3.1.1.32), no gene assigned.
- H2O + 1,2-dihexadecanoyl-sn-glycerol 3-phosphate -> Hexadecanoate (n-C16:0) + H+ + 1-hexadecanoyl-sn-glycerol 3-phosphate in the periplasm. Phospholipase A2 (phosphatidate, n-C16:0) (periplasm) (EC 3.1.1.4), no gene assigned.
- H2O + 1-hexadecanoyl-sn-glycerol 3-phosphate -> Hexadecanoate (n-C16:0) + H+ + Glycerol 3-phosphate in the periplasm. Lysophospholipase L1 (2-acylglycerophosphotidate, n-C16:0) (periplasm) (EC 3.1.1.5), no gene assigned.
- applipoprotein + Phosphatidylglycerol (dihexadecanoyl, n-C16:0) -> lipoprotein + 2-Acyl-sn-glycero-3-phosphoglycerol (n-C16:0) in the periplasm. apolipoprotein N-acyltransferase (phosphatidylglycerol, periplasm), no gene assigned.
- H2O + Phosphatidylglycerol (dihexadecanoyl, n-C16:0) -> Hexadecanoate (n-C16:0) + H+ + 1-Acyl-sn-glycero-3-phosphoglycerol (n-C16:0) in the periplasm. Phospholipase A2 (phosphatidylglycerol, n-C16:0) (periplasm), no gene assigned.
- H2O + 1-Acyl-sn-glycero-3-phosphoglycerol (n-C16:0) -> Glycerophosphoglycerol + Hexadecanoate (n-C16:0) + H+ in the periplasm. Lysophospholipase L1 (2-acylglycerophosphoglycerol, n-C16:0) (periplasm), no gene assigned.
- H2O + Phosphatidylglycerol (dihexadecanoyl, n-C16:0) -> Hexadecanoate (n-C16:0) + H+ + 2-Acyl-sn-glycero-3-phosphoglycerol (n-C16:0) in the periplasm. Phospholipase A1 (phosphatidylglycerol, n-C16:0) (periplasm), no gene assigned.
- H2O + Phosphatidylglycerol (ditetradecanoyl, n-C14:0) -> H+ + 2-Acyl-sn-glycero-3-phosphoglycerol (n-C14:0) + tetradecanoate (n-C14:0) in the periplasm. Phospholipase A1 (phosphatidylglycerol, n-C14:0) (periplasm), no gene assigned.
- H2O + Phosphatidylglycerophosphate (dioctadec-11-enoyl, n-C18:1) -> Phosphate + Phosphatidylglycerol (dioctadec-11-enoyl, n-C18:1) in the periplasm. phosphatidylglycerol phosphate phosphatase (periplasm, n-C18:1) (EC 3.1.3.27), no gene assigned.
- H2O + Phosphatidylglycerol (dioctadec-11-enoyl, n-C18:1) -> octadecenoate (n-C18:1) + H+ + 2-Acyl-sn-glycero-3-phosphoglycerol (n-C18:1) in the periplasm. Phospholipase A1 (phosphatidylglycerol, n-C18:1) (periplasm), no gene assigned.
- H2O + Phosphatidylglycerol (dioctadec-11-enoyl, n-C18:1) -> octadecenoate (n-C18:1) + H+ + 1-Acyl-sn-glycero-3-phosphoglycerol (n-C18:1) in the periplasm. Phospholipase A2 (phosphatidylglycerol, n-C18:1) (periplasm), no gene assigned.
- H2O + 1-Acyl-sn-glycero-3-phosphoglycerol (n-C18:1) -> Glycerophosphoglycerol + octadecenoate (n-C18:1) + H+ in the periplasm. Lysophospholipase L1 (2-acylglycerophosphoglycerol, n-C18:1) (periplasm), no gene assigned.
- 2-Acyl-sn-glycero-3-phosphoethanolamine (n-C18:0) + H2O -> sn-Glycero-3-phosphoethanolamine + H+ + octadecanoate (n-C18:0) in the cytosol. Lysophospholipase L2 (2-acylglycerophosphoethanolamine, n-C18:0) (EC 3.1.1.5), no gene assigned.
- 2-Acyl-sn-glycero-3-phosphoethanolamine (n-C18:0) + ATP + octadecanoate (n-C18:0) -> AMP + phosphatidylethanolamine (dioctadecanoyl, n-C18:0) + Diphosphate in the cytosol. _2-acyl-glycerophospho-ethanolamine acyltransferase (n-C18:0) (EC 2.3.1.40), no gene assigned.
- 2-Acyl-sn-glycero-3-phosphoglycerol (n-C18:0) + ATP + octadecanoate (n-C18:0) -> AMP + Phosphatidylglycerol (dioctadecanoyl, n-C18:0) + Diphosphate in the cytosol. _2-acyl-glycerophospho-glycerol acyltransferase (n-C18:0), no gene assigned.
- 2-Acyl-sn-glycero-3-phosphoglycerol (n-C18:0) + Phosphatidylglycerol (dioctadecanoyl, n-C18:0) -> Glycerophosphoglycerol + acyl phosphatidylglycerol (n-C18:0) in the cytosol. Lysophospholipase L2 (acyltransferase, 2-acyl-glycerophosphoglycerol, n-C18:0), no gene assigned.
- 2-Acyl-sn-glycero-3-phosphoethanolamine (n-C18:0) + Phosphatidylglycerol (dioctadecanoyl, n-C18:0) -> sn-Glycero-3-phosphoethanolamine + acyl phosphatidylglycerol (n-C18:0) in the cytosol. Lysophospholipase L2 (acyltransferase, 2-acyl-glycerophosphoethanolamine, n-C18:0), no gene assigned.
- Phosphatidylglycerophosphate (dioctadecanoyl, n-C18:0) + H2O -> Phosphate + Phosphatidylglycerol (dioctadecanoyl, n-C18:0) in the cytosol. phosphatidylglycerol phosphate phosphatase (n-C18:0) (EC 3.1.3.27), no gene assigned.
- 2-Acyl-sn-glycero-3-phosphoglycerol (n-C12:0) + H2O -> Dodecanoate (n-C12:0) + H+ + Glycerophosphoglycerol in the cytosol. Lysophospholipase L2 (2-acylglycerophosphoglycerol, n-C12:0), no gene assigned.
- Dodecanoate (n-C12:0) + 2-Acyl-sn-glycero-3-phosphoethanolamine (n-C12:0) + ATP -> AMP + phosphatidylethanolamine (didodecanoyl, n-C12:0) + Diphosphate in the cytosol. _2-acyl-glycerophospho-ethanolamine acyltransferase (n-C12:0), no gene assigned.
- Dodecanoate (n-C12:0) + 2-Acyl-sn-glycero-3-phosphoglycerol (n-C12:0) + ATP -> AMP + Phosphatidylglycerol (didodecanoyl, n-C12:0) + Diphosphate in the cytosol. _2-acyl-glycerophospho-glycerol acyltransferase (n-C12:0), no gene assigned.
- H2O + Phosphatidylglycerophosphate (dihexadec-9-enoyl, n-C16:1) -> Phosphatidylglycerol (dihexadec-9-enoyl, n-C16:1) + Phosphate in the periplasm. phosphatidylglycerol phosphate phosphatase (periplasm, n-C16:1) (EC 3.1.3.27), no gene assigned.
- H2O + Phosphatidylglycerol (dihexadec-9-enoyl, n-C16:1) -> H+ + Hexadecenoate (n-C16:1) + 1-Acyl-sn-glycero-3-phosphoglycerol (n-C16:1) in the periplasm. Phospholipase A2 (phosphatidylglycerol, n-C16:1) (periplasm), no gene assigned.
- H2O + Phosphatidylglycerol (dihexadec-9-enoyl, n-C16:1) -> H+ + 2-Acyl-sn-glycero-3-phosphoglycerol (n-C16:1) + Hexadecenoate (n-C16:1) in the periplasm. Phospholipase A1 (phosphatidylglycerol, n-C16:1) (periplasm), no gene assigned.
- 2-Acyl-sn-glycero-3-phosphoethanolamine (n-C12:0) + H2O -> Dodecanoate (n-C12:0) + sn-Glycero-3-phosphoethanolamine + H+ in the cytosol. Lysophospholipase L2 (2-acylglycerophosphoethanolamine, n-C12:0), no gene assigned.
- H2O + sn-Glycero-3-phosphocholine -> H+ + Glycerol 3-phosphate + Choline in the periplasm. Glycerophosphodiester phosphodiesterase (Glycerophosphocholine) (EC 3.1.4.2, 3.1.4.46), no gene assigned.
- phosphatidylethanolamine (dioctadec-11-enoyl, n-C18:1) + H2O -> octadecenoate (n-C18:1) + H+ + 1-Acyl-sn-glycero-3-phosphoethanolamine (n-C18:1) in the periplasm. Phospholipase A2 (phosphatidylethanolamine, n-C18:1) (periplasm), no gene assigned.
- H2O + 1-Acyl-sn-glycero-3-phosphoethanolamine (n-C18:1) -> sn-Glycero-3-phosphoethanolamine + octadecenoate (n-C18:1) + H+ in the periplasm. Lysophospholipase L1 (2-acylglycerophosphoethanolamine, n-C18:1) (periplasm), no gene assigned.
- H2O + 2-Acyl-sn-glycero-3-phosphoglycerol (n-C18:1) -> H+ + Glycerophosphoglycerol + octadecenoate (n-C18:1) in the cytosol. Lysophospholipase L2 (2-acylglycerophosphoglycerol, n-C18:1), no gene assigned.
- ATP + 2-Acyl-sn-glycero-3-phosphoethanolamine (n-C18:1) + octadecenoate (n-C18:1) -> AMP + phosphatidylethanolamine (dioctadec-11-enoyl, n-C18:1) + Diphosphate in the cytosol. _2-acyl-glycerophospho-ethanolamine acyltransferase (n-C18:1), no gene assigned.
- ATP + octadecenoate (n-C18:1) + 2-Acyl-sn-glycero-3-phosphoglycerol (n-C18:1) -> AMP + Phosphatidylglycerol (dioctadec-11-enoyl, n-C18:1) + Diphosphate in the cytosol. _2-acyl-glycerophospho-glycerol acyltransferase (n-C18:1), no gene assigned.
- H2O + phosphatidylethanolamine (dioctadecanoyl, n-C18:0) -> octadecanoate (n-C18:0) + H+ + 1-Acyl-sn-glycero-3-phosphoethanolamine (n-C18:0) in the periplasm. Phospholipase A2 (phosphatidylethanolamine, n-C18:0) (periplasm), no gene assigned.
- H2O + 1-Acyl-sn-glycero-3-phosphoethanolamine (n-C18:0) -> sn-Glycero-3-phosphoethanolamine + octadecanoate (n-C18:0) + H+ in the periplasm. Lysophospholipase L1 (2-acylglycerophosphoethanolamine, n-C18:0) (periplasm), no gene assigned.
- H2O + Phosphatidylglycerophosphate (ditetradec-7-enoyl, n-C14:1) -> Phosphatidylglycerol (ditetradec-7-enoyl, n-C14:1) + Phosphate in the periplasm. phosphatidylglycerol phosphate phosphatase (periplasm, n-C14:1), no gene assigned.
- Acetol + H+ + Nicotinamide adenine dinucleotide - reduced -> Nicotinamide adenine dinucleotide + (R)-Propane-1,2-diol in the cytosol. aldose reductase (acetol), no gene assigned.
- phosphatidylethanolamine (dioctadec-11-enoyl, n-C18:1) + H2O -> octadecenoate (n-C18:1) + H+ + 2-Acyl-sn-glycero-3-phosphoethanolamine (n-C18:1) in the periplasm. Phospholipase A1 (phosphatidylethanolamine, n-C18:1) (periplasm), no gene assigned.
- H2O + phosphatidylethanolamine (ditetradecanoyl, n-C14:0) -> H+ + 2-Acyl-sn-glycero-3-phosphoethanolamine (n-C14:0) + tetradecanoate (n-C14:0) in the periplasm. Phospholipase A1 (phosphatidylethanolamine, n-C14:0) (periplasm), no gene assigned.
- 2-octadec-11-enoyl-sn-glycerol 3-phosphate + H2O -> Glycerol 3-phosphate + 2 H+ + octadecenoate (n-C18:1) in the cytosol. Lysophospholipase L2 (2-acylglycerophosphotidate, n-C18:1), no gene assigned.
- 1,2-Diacyl-sn-glycerol (ditetradec-7-enoyl, n-C14:1) + ATP -> H+ + ADP + 1,2-ditetradec-7-enoyl-sn-glycerol 3-phosphate in the cytosol. diacylglycerol kinase (n-C14:1), no gene assigned.
- H+ + CTP + 1,2-ditetradec-7-enoyl-sn-glycerol 3-phosphate -> CDP-1,2-ditetradec-7-enoylglycerol + Diphosphate in the cytosol. CDP-diacylglycerol synthetase (n-C14:1) (EC 2.7.7.41), no gene assigned.
- CDP-1,2-ditetradec-7-enoylglycerol + H2O -> 2 H+ + CMP + 1,2-ditetradec-7-enoyl-sn-glycerol 3-phosphate in the cytosol. CDP-Diacylglycerol pyrophostatase (n-C14:1) (EC 3.6.1.26), no gene assigned.
- CDP-1,2-ditetradec-7-enoylglycerol + L-Serine -> H+ + CMP + phosphatidylserine (ditetradec-7-enoyl, n-C14:1) in the cytosol. Phosphatidylserine syntase (n-C14:1), no gene assigned.
- H+ + phosphatidylserine (ditetradec-7-enoyl, n-C14:1) -> phosphatidylethanolamine (ditetradec-7-enoyl, n-C14:1) + CO2 in the cytosol. Phosphatidylserine decarboxylase (n-C14:1), no gene assigned.
- H2O + cardiolipin (tetraoctadecanoyl, n-C18:0) -> 1,2-dioctadecanoyl-sn-glycerol 3-phosphate + H+ + Phosphatidylglycerol (dioctadecanoyl, n-C18:0) in the periplasm. cardiolipin hydrolase (periplasm, n-C18:0), no gene assigned.
- H2O + 1,2-dioctadecanoyl-sn-glycerol 3-phosphate -> octadecanoate (n-C18:0) + H+ + 1-octadecanoyl-sn-glycerol 3-phosphate in the periplasm. Phospholipase A2 (phosphatidate, n-C18:0) (periplasm) (EC 3.1.1.4), no gene assigned.
- H2O + 1-octadecanoyl-sn-glycerol 3-phosphate -> octadecanoate (n-C18:0) + H+ + Glycerol 3-phosphate in the periplasm. Lysophospholipase L1 (2-acylglycerophosphotidate, n-C18:0) (periplasm) (EC 3.1.1.5), no gene assigned.
- H2O + 1,2-dioctadecanoyl-sn-glycerol 3-phosphate -> octadecanoate (n-C18:0) + 2-octadecanoyl-sn-glycerol 3-phosphate in the periplasm. Phospholipase A1 (phosphatidate, n-C18:0) (periplasm) (EC 3.1.1.32), no gene assigned.
- H2O + 1,2-dioctadecanoyl-sn-glycerol 3-phosphate -> Phosphate + 1,2-Diacyl-sn-glycerol (dioctadecanoyl, n-C18:0) in the periplasm. Phosphatidate phosphatase (periplasmic, n-C18:0), no gene assigned.
- H2O + Phosphatidylglycerol (dioctadecanoyl, n-C18:0) -> octadecanoate (n-C18:0) + H+ + 2-Acyl-sn-glycero-3-phosphoglycerol (n-C18:0) in the periplasm. Phospholipase A1 (phosphatidylglycerol, n-C18:0) (periplasm), no gene assigned.
- H2O + Phosphatidylglycerol (dioctadecanoyl, n-C18:0) -> octadecanoate (n-C18:0) + H+ + 1-Acyl-sn-glycero-3-phosphoglycerol (n-C18:0) in the periplasm. Phospholipase A2 (phosphatidylglycerol, n-C18:0) (periplasm), no gene assigned.
- H2O + 1,2-dihexadec-9-enoyl-sn-glycerol 3-phosphate -> H+ + Hexadecenoate (n-C16:1) + 1-hexadec-9-enoyl-sn-glycerol 3-phosphate in the periplasm. Phospholipase A2 (phosphatidate, n-C16:1) (periplasm), no gene assigned.
- H2O + 1-hexadec-9-enoyl-sn-glycerol 3-phosphate -> H+ + Hexadecenoate (n-C16:1) + Glycerol 3-phosphate in the periplasm. Lysophospholipase L1 (2-acylglycerophosphotidate, n-C16:1) (periplasm), no gene assigned.
- 2-Acyl-sn-glycero-3-phosphoglycerol (n-C16:0) + H2O -> Hexadecanoate (n-C16:0) + H+ + Glycerophosphoglycerol in the cytosol. Lysophospholipase L2 (2-acylglycerophosphoglycerol, n-C16:0), no gene assigned.
- Hexadecanoate (n-C16:0) + ATP + 2-Acyl-sn-glycero-3-phosphoethanolamine (n-C16:0) -> phosphatidylethanolamine (dihexadecanoyl, n-C16:0) + AMP + Diphosphate in the cytosol. _2-acyl-glycerophospho-ethanolamine acyltransferase (n-C16:0) (EC 2.3.1.40), no gene assigned.
- Hexadecanoate (n-C16:0) + 2-Acyl-sn-glycero-3-phosphoglycerol (n-C16:0) + ATP -> AMP + Phosphatidylglycerol (dihexadecanoyl, n-C16:0) + Diphosphate in the cytosol. _2-acyl-glycerophospho-glycerol acyltransferase (n-C16:0), no gene assigned.
- Phosphatidylglycerol (dihexadecanoyl, n-C16:0) + 2-Acyl-sn-glycero-3-phosphoethanolamine (n-C16:0) -> acyl phosphatidylglycerol (n-C16:0) + sn-Glycero-3-phosphoethanolamine in the cytosol. Lysophospholipase L2 (acyltransferase, 2-acyl-glycerophosphoethanolamine, n-C16:0), no gene assigned.
- 2-Acyl-sn-glycero-3-phosphoglycerol (n-C16:0) + Phosphatidylglycerol (dihexadecanoyl, n-C16:0) -> acyl phosphatidylglycerol (n-C16:0) + Glycerophosphoglycerol in the cytosol. Lysophospholipase L2 (acyltransferase, 2-acyl-glycerophosphoglycerol, n-C16:0), no gene assigned.
- H2O + sn-Glycero-3-phospho-1-inositol -> myo-Inositol + H+ + Glycerol 3-phosphate in the periplasm. Glycerophosphodiester phosphodiesterase (Glycerophosphoinositol) (EC 3.1.4.44), no gene assigned.
- sn-Glycero-3-phosphocholine + H2O -> Glycerol 3-phosphate + H+ + Choline in the cytosol. Glycerophosphodiester phosphodiesterase (Glycerophosphocholine) (EC 3.1.4.2, 3.1.4.46), no gene assigned.
- 2-tetradec-7-enoyl-sn-glycerol 3-phosphate + H2O -> Glycerol 3-phosphate + 2 H+ + tetradecenoate (n-C14:1) in the cytosol. Lysophospholipase L2 (2-acylglycerophosphotidate, n-C14:1) (EC 3.1.1.5), no gene assigned.
- 2-Acyl-sn-glycero-3-phosphoethanolamine (n-C14:1) + H2O -> sn-Glycero-3-phosphoethanolamine + H+ + tetradecenoate (n-C14:1) in the cytosol. Lysophospholipase L2 (2-acylglycerophosphoethanolamine, n-C14:1), no gene assigned.
- H2O + phosphatidylethanolamine (dihexadec-9enoyl, n-C16:1) -> 2-Acyl-sn-glycero-3-phosphoethanolamine (n-C16:1) + H+ + Hexadecenoate (n-C16:1) in the periplasm. Phospholipase A1 (phosphatidylethanolamine, n-C16:1) (periplasm), no gene assigned.
- H2O + phosphatidylethanolamine (dioctadecanoyl, n-C18:0) -> octadecanoate (n-C18:0) + H+ + 2-Acyl-sn-glycero-3-phosphoethanolamine (n-C18:0) in the periplasm. Phospholipase A1 (phosphatidylethanolamine, n-C18:0) (periplasm) (EC 3.1.1.32), no gene assigned.
- H2O + Phosphatidylglycerophosphate (dihexadecanoyl, n-C16:0) -> Phosphate + Phosphatidylglycerol (dihexadecanoyl, n-C16:0) in the periplasm. phosphatidylglycerol phosphate phosphatase (periplasm, n-C16:0) (EC 3.1.3.27), no gene assigned.
- H2O + 2-Acyl-sn-glycero-3-phosphoethanolamine (n-C16:0) -> Hexadecanoate (n-C16:0) + sn-Glycero-3-phosphoethanolamine + H+ in the cytosol. Lysophospholipase L2 (2-acylglycerophosphoethanolamine, n-C16:0) (EC 3.1.1.5), no gene assigned.
- H2O + 1-Acyl-sn-glycero-3-phosphoglycerol (n-C12:0) -> Glycerophosphoglycerol + H+ + Dodecanoate (n-C12:0) in the periplasm. Lysophospholipase L1 (2-acylglycerophosphoglycerol, n-C12:0) (periplasm), no gene assigned.
- H2O + 1,2-dihexadec-9-enoyl-sn-glycerol 3-phosphate -> Hexadecenoate (n-C16:1) + 2-hexadec-9-enoyl-sn-glycerol 3-phosphate in the periplasm. Phospholipase A1 (phosphatidate, n-C16:1) (periplasm), no gene assigned.
- H2O + phosphatidylethanolamine (dihexadecanoyl, n-C16:0) -> Hexadecanoate (n-C16:0) + H+ + 1-Acyl-sn-glycero-3-phosphoethanolamine (n-C16:0) in the periplasm. Phospholipase A2 (phosphatidylethanolamine, n-C16:0) (periplasm), no gene assigned.
- H2O + 1-Acyl-sn-glycero-3-phosphoethanolamine (n-C16:0) -> sn-Glycero-3-phosphoethanolamine + Hexadecanoate (n-C16:0) + H+ in the periplasm. Lysophospholipase L1 (2-acylglycerophosphoethanolamine, n-C16:0) (periplasm), no gene assigned.
- H2O + 2-dodecanoyl-sn-glycerol 3-phosphate -> Glycerol 3-phosphate + Dodecanoate (n-C12:0) + 2 H+ in the cytosol. Lysophospholipase L2 (2-acylglycerophosphotidate, n-C12:0) (EC 3.1.1.5), no gene assigned.
- 2-octadecanoyl-sn-glycerol 3-phosphate + H2O -> Glycerol 3-phosphate + 2 H+ + octadecanoate (n-C18:0) in the cytosol. Lysophospholipase L2 (2-acylglycerophosphotidate, n-C18:0) (EC 3.1.1.5), no gene assigned.
- H2O + 2-Acyl-sn-glycero-3-phosphoglycerol (n-C16:1) -> H+ + Glycerophosphoglycerol + Hexadecenoate (n-C16:1) in the cytosol. Lysophospholipase L2 (2-acylglycerophosphoglycerol, n-C16:1), no gene assigned.
- H2O + phosphatidylethanolamine (dihexadec-9enoyl, n-C16:1) -> H+ + Hexadecenoate (n-C16:1) + 1-Acyl-sn-glycero-3-phosphoethanolamine (n-C16:1) in the periplasm. Phospholipase A2 (phosphatidylethanolamine, n-C16:1) (periplasm), no gene assigned.
- H2O + 1-Acyl-sn-glycero-3-phosphoethanolamine (n-C16:1) -> sn-Glycero-3-phosphoethanolamine + H+ + Hexadecenoate (n-C16:1) in the periplasm. Lysophospholipase L1 (2-acylglycerophosphoethanolamine, n-C16:1) (periplasm), no gene assigned.
- 2-Acyl-sn-glycero-3-phosphoethanolamine (n-C14:0) + H2O -> sn-Glycero-3-phosphoethanolamine + tetradecanoate (n-C14:0) + H+ in the cytosol. Lysophospholipase L2 (2-acylglycerophosphoethanolamine, n-C14:0), no gene assigned.
- 2-Acyl-sn-glycero-3-phosphoglycerol (n-C14:0) + tetradecanoate (n-C14:0) + ATP -> AMP + Phosphatidylglycerol (ditetradecanoyl, n-C14:0) + Diphosphate in the cytosol. _2-acyl-glycerophospho-glycerol acyltransferase (n-C14:0), no gene assigned.
- 2-Acyl-sn-glycero-3-phosphoethanolamine (n-C14:0) + tetradecanoate (n-C14:0) + ATP -> AMP + phosphatidylethanolamine (ditetradecanoyl, n-C14:0) + Diphosphate in the cytosol. _2-acyl-glycerophospho-ethanolamine acyltransferase (n-C14:0), no gene assigned.
- Phosphatidylglycerophosphate (ditetradecanoyl, n-C14:0) + H2O -> Phosphate + Phosphatidylglycerol (ditetradecanoyl, n-C14:0) in the periplasm. phosphatidylglycerol phosphate phosphatase (periplasm, n-C14:0), no gene assigned.
- H2O + 2-tetradecanoyl-sn-glycerol 3-phosphate -> Glycerol 3-phosphate + tetradecanoate (n-C14:0) + 2 H+ in the cytosol. Lysophospholipase L2 (2-acylglycerophosphotidate, n-C14:0) (EC 3.1.1.5), no gene assigned.
- H2O + 2-Acyl-sn-glycero-3-phosphoethanolamine (n-C18:1) -> sn-Glycero-3-phosphoethanolamine + H+ + octadecenoate (n-C18:1) in the cytosol. Lysophospholipase L2 (2-acylglycerophosphoethanolamine, n-C18:1), no gene assigned.
- 2-hexadecanoyl-sn-glycerol 3-phosphate + H2O -> Glycerol 3-phosphate + Hexadecanoate (n-C16:0) + 2 H+ in the cytosol. Lysophospholipase L2 (2-acylglycerophosphotidate, n-C16:0) (EC 3.1.1.5), no gene assigned.
- H2O + cardiolipin (tetraoctadec-11-enoyl, n-C18:1) -> 1,2-dioctadec-11-enoyl-sn-glycerol 3-phosphate + H+ + Phosphatidylglycerol (dioctadec-11-enoyl, n-C18:1) in the periplasm. cardiolipin hydrolase (periplasm, n-C18:1), no gene assigned.
- H2O + 1,2-dioctadec-11-enoyl-sn-glycerol 3-phosphate -> octadecenoate (n-C18:1) + H+ + 1-octadec-11-enoyl-sn-glycerol 3-phosphate in the periplasm. Phospholipase A2 (phosphatidate, n-C18:1) (periplasm), no gene assigned.
- H2O + 1-octadec-11-enoyl-sn-glycerol 3-phosphate -> octadecenoate (n-C18:1) + H+ + Glycerol 3-phosphate in the periplasm. Lysophospholipase L1 (2-acylglycerophosphotidate, n-C18:1) (periplasm), no gene assigned.
- H2O + 1,2-dioctadec-11-enoyl-sn-glycerol 3-phosphate -> octadecenoate (n-C18:1) + 2-octadec-11-enoyl-sn-glycerol 3-phosphate in the periplasm. Phospholipase A1 (phosphatidate, n-C18:1) (periplasm), no gene assigned.
- H2O + 1,2-dioctadec-11-enoyl-sn-glycerol 3-phosphate -> Phosphate + 1,2-Diacyl-sn-glycerol (dioctadec-11-enoyl, n-C18:1) in the periplasm. Phosphatidate phosphatase (periplasmic, n-C18:1), no gene assigned.
- 2-Acyl-sn-glycero-3-phosphoglycerol (n-C14:0) + H2O -> tetradecanoate (n-C14:0) + H+ + Glycerophosphoglycerol in the cytosol. Lysophospholipase L2 (2-acylglycerophosphoglycerol, n-C14:0), no gene assigned.
- H2O + phosphatidylethanolamine (ditetradec-7-enoyl, n-C14:1) -> H+ + tetradecenoate (n-C14:1) + 2-Acyl-sn-glycero-3-phosphoethanolamine (n-C14:1) in the periplasm. Phospholipase A1 (phosphatidylethanolamine, n-C14:1) (periplasm), no gene assigned.